Histidine metabolism in Ehrlichia chaffeensis str. Jax
Subsystem of 1249652.3 (emmamglass/Bacterial_Pathogens_GENRE_Database), a genome-scale metabolic model of Ehrlichia chaffeensis str. Jax. It holds 3 reactions and 1 gene.
The model file names no subsystems; reactions are grouped by the subsystem or pathway that their identifiers have in BiGG, VMH, KEGG or MetaCyc, so a group may be only a fragment of its pathway.
Identifiers like cha:CHAB381_0946 are KEGG genes, often of other species, which seem to stand in for this genome's matching genes.

1. 1-(5-phospho-D-ribosyl)-AMP 1,6-hydrolase, EC 3.5.4.19
   Phosphoribosyl-AMP + H2O <-> phosphoribosylformiminoaicar-phosphate  (cytosol)

2. 1-(5-Phosphoribosyl)-5-[(5-Phosphoribosylamino)Methylideneamino]Imidazole-4-Carboxamide Ketol-Isomerase, EC 5.3.1.16
   phosphoribosylformiminoaicar-phosphate <-> phosphoribulosylformimino-AICAR-phosphate  (cytosol)
   Genes: cha:CHAB381_0946

3. L-Histidine Carboxy-Lyase (Histamine-Forming), EC 4.1.1.22, 4.1.1.28
   H+ + L-Histidine -> Histamine + CO2  (cytosol)